Drug metabolism in Enterococcus faecium UAA716
Subsystem of AGORA2 Enterococcus faecium UAA716, a genome-scale metabolic model of Enterococcus faecium UAA716, version 2.01. It holds 4 reactions and 2 genes.

1. Chloramphenicol Microbiota nitroreduction
   Chloramphenicol + proton + Nicotinamide adenine dinucleotide phosphate - reduced ⇌ Water + Nicotinamide adenine dinucleotide phosphate + Nitrosochloramphenicol  (cytosol)
   Genes: 1157455.3.633.peg

2. Clonazepam Microbiota nitroreduction
   Clonazepam + 3 proton + 3 Nicotinamide adenine dinucleotide phosphate - reduced ⇌ 7-Aminoclonazepam + 2 Water + 3 Nicotinamide adenine dinucleotide phosphate  (cytosol)
   Genes: 1157455.3.633.peg

3. Cytidine Deaminase (Gemcitabine)
   Gemcitabine + Water + proton → 2,2-Difluorodeoxyuridine + Ammonium  (cytosol)
   Genes: 1157455.3.51.peg

4. Nitrazepam Microbiota nitroreduction
   3 proton + 3 Nicotinamide adenine dinucleotide phosphate - reduced + Nitrazepam, Benzalin, Neozepam ⇌ 7-Amino Nitrozepam + 2 Water + 3 Nicotinamide adenine dinucleotide phosphate  (cytosol)
   Genes: 1157455.3.633.peg